Riboflavin metabolism in Mycoplasma hyorhinis (strain MCLD)
Subsystem of Path2Models BMID000000142736, a genome-scale metabolic model of Mycoplasma hyorhinis (strain MCLD). It holds 3 reactions and 1 gene.
The model assigns no subsystems; reactions are grouped by the KEGG pathway of their KEGG reaction, so a group may be only a fragment of its pathway. Arrows are two-way because the pipeline did not curate directions.

1. ATP:FMN adenylyltransferase, EC 2.7.7.2
   H(+) + ATP + flavin mononucleotide <=> diphosphate(3-) + FAD  (intracellular)
   Genes: SRH_03130
   KEGG R00161

2. ATP:riboflavin 5'-phosphotransferase, EC 2.7.1.26
   H(+) + flavin mononucleotide + ADP <=> riboflavin + ATP  (intracellular)
   Genes: SRH_03130
   KEGG R00549

3. CTP:riboflavin 5'-phosphotransferase, EC 2.7.1.161
   H(+) + CDP + flavin mononucleotide <=> riboflavin + CTP(3-)  (intracellular)
   Genes: SRH_03130
   KEGG R08574